Desulfovibrio_3 (cgj-tang/MAMBO_MCMC_run): Tyrosine metabolism
Organism: Nitratidesulfovibrio vulgaris RCH1
6 reactions and 7 genes.
The model file names no subsystems; reactions are grouped by the subsystem or pathway that their identifiers have in BiGG, VMH, KEGG or MetaCyc, so a group may be only a fragment of its pathway.

1. rxn01203, EC 4.1.2.-
   2,4-Dihydroxyhept-2-enedioate => Pyruvate + 4-Oxobutanoate  (cytosol_0)
   Genes: fig|573059.4.peg.337

2. 5 Carboxymethyl 2 hydroxymuconate delta2 delta4 2 oxo delta3 isomerase, EC 5.3.3.10
   5-Carboxymethyl-2-hydroxymuconate <=> 5-Carboxy-2-oxohept-3-enedioate  (cytosol_0)
   Genes: fig|573059.4.peg.870

3. L tyrosine carboxy lyase tyramine forming, EC 4.1.1.25, 4.1.1.28
   H+ + L-Tyrosine => CO2 + Tyramine  (cytosol_0)
   Genes: fig|573059.4.peg.862

4. S-Adenosyl-L-methionine:tyramine N-methyltransferase, EC 2.1.1.27
   S-Adenosyl-L-methionine + Tyramine <=> S-Adenosyl-homocysteine + H+ + N-Methyltyramine  (cytosol_0)
   Genes: fig|573059.4.peg.2686

5. 3,4-Dihydroxyphenylethyleneglycol:NAD+ oxidoreductase, EC 1.1.1.1
   NAD + 3,4-Dihydroxyphenylethyleneglycol <=> NADH + H+ + 3,4-Dihydroxymandelaldehyde  (cytosol_0)
   Genes: (fig|573059.4.peg.2344) or (fig|573059.4.peg.2815) or (fig|573059.4.peg.2334)

6. L tyrosine phenol lyase deaminating pyruvate forming, EC 4.1.99.2
   H2O + L-Tyrosine => NH3 + Pyruvate + Phenol  (cytosol_0)
   Genes: unknown gene